Exchange and demand reactions in an organism or community that the file does not name
Subsystem of SRR9206388.asm1 (Gibbons-Lab/2021_microbiome_course_data), a genome-scale metabolic model of an organism or community that the file does not name. It holds 224 reactions.

Boundary reactions, cytosol, leaves the system: P-Cresol; 4-Hydroxy-benzyl alcohol; S-Adenosyl-4-methylthio-2-oxobutanoate; Lipoate (protein bound); Siroheme.

Boundary reactions, extracellular space, both ways: (R)-Propane-1,2-diol; (S)-Propane-1,2-diol; 1,4-alpha-D-glucan; 2',3'-Cyclic AMP; 2',3'-Cyclic CMP; 2',3'-Cyclic GMP; 2',3'-Cyclic UMP; 2,5-diketo-D-gluconate; 2-Aminoethylphosphonate; N 2 methyl 3 5 dinitrophenyl 4 methyl 3 5 dinitroaniline; 2 methylpropanoic acid; N N bis 3 5 dinitrotolyl amine; 3 AMP; 3 CMP; 3-Methylbutanoic acid; 3 methylbutanoic acid; 3 UMP; 4-Aminobutanoate; 4-Amino-5-hydroxymethyl-2-methylpyrimidine; 4-Hydroxybenzoate; Trans 4 Hydroxy L proline; 5'-deoxyribose; 5-Methylcytosine; 5-Methylthio-D-ribose; L-alanine-L-glutamate; 3 Hydroxypentanoic acid; 4-aminobenzoate-glutamate; L Arabinitol; L Arabinitol; Acetate; Acetaldehyde; N-Acetyl-L-glutamate; R Acetoin; Adenine; D-Alanine; L-Alanine; Alginate 5 units of D mannuronate completelly acetylated; L-Arabinose; Alpha-L-Arabinan (3 subunits); L-Arginine; L-Asparagine; L-Aspartate; Biotin; Butyrate (n-C4:0); Benzoate; Calcium; L-Carnosine; Cellobiose; Choline; Choline sulfate; Citrate; Chloride; Carboxymycobactin T (R=8 carbon, final carbon is carboxyl group); CO2; Carbon monoxide; Co2+; 4-Cresol; Copper; L-Cysteine; DAMP; Decanoate (n-C10:0); DCMP; DGMP; DIMP C10H12N4O7P; Deoxyribose; DTMP; DUMP; 1-deoxy-D-xylulose; Enterochelin; Ethanol; Formaldehyde; Fe2+; Iron (Fe3+); Fe(III)dicitrate; Ferrypyoverdine P putida KT2440 specific; Fe-enterobactin; Folate; Formate; D-Fructose; L-Fucose; Fumarate; Sn-Glycero-3-phosphocholine; Glycerophosphoglycerol; Glycerophosphoserine; Beta D-Galactose; D-Galactose; Galactomannan(n=4 repeat units mannose, alpha-1,4 man); Galactomannan(n=6 repeat units mannose, alpha-1,4 man); D-Galacturonate; Glycolaldehyde; D-Glucose; Glucomannan (n=4 repeat units, glc beta-1,4 man); Glucomannan (n=6 repeat units, glc beta-1,4 man); D-Glucuronate; L-Glutamine; L-Glutamate; Beta-1,3/1,4-glucan (Barley, n=4, Glc beta1->3,4 Glc); Beta-1,3/1,4-glucan (Barley, n=6, Glc beta1->3,4 Glc); Glycine; Glycine betaine; Glycerol 3-phosphate; Glycerol; Glycolate; Oxidized glutathione; Reduced glutathione; Guanine; Hydrogen; Hydrogen peroxide; H2O; Hydrogen sulfide; H+; Hydroxylamine; Bicarbonate; L-Histidine; Hexanoate (n-C6:0); Hypoxanthine; Isobutyrate; Isobutanol; L-Isoleucine; IMP; Indole; Myo-Inositol; Iron bound extracellular staphyloferrin A; Iron bound extracellular staphyloferrin B; Potassium; D-Lactate; L-Lactate; Lactose; L-Leucine; Lipoate; Laminaribiose; L-Lysine; M-Xylene; D-Malate; L-Malate; D-Mannose; 2(alpha-D-Mannosyl)-D-glycerate; Mannotetraose; Melibiose; Methanol; D-Methionine; L-Methionine; 1-O-methyl-Beta-D-glucuronate; L methionine R oxide; L Methionine S oxide; Magnesium; Manganese; Molybdate; Nitrogen; Ammonium.

Boundary reactions, extracellular space, both ways: Nitrite; Nitrate; Nitric oxide; O2; Octadecenoate (n-C18:1); Octanoate (n-C8:0); Ornithine; Oxalate; P-methyltoluene; Phenylacetaldehyde; Phenylethyl alcohol; Phenethylamine; L-Phenylalanine; Protoheme; Phosphate; Pimelate; Propionate (n-C3:0); Diphosphate; 1-Propanol; L-Proline; L-Prolinylglycine; Pentanoate; Putrescine; Pyoverdine P putida specific; Pyruvate; Raffinose; D-Ribose; Riboflavin C17H20N4O6; L-Rhamnose; Sulfur; Salicylate; Salmochelin-S4; Salmochelin-S4-Fe-III; D-Sorbitol; Selenate; D-Serine; L-Serine; Siroheme; Selenite; Sulfite; Sulfate; Spermidine; Staphyloferrin A; Staphyloferrin B; Succinate; D-tartrate; Thiamin; L-Threonine; Thymine; 2 4 6 Trinitrotoluene; Toluene; Trehalose; L-Tryptophan; Thiosulfate; L-Tyrosine; UDP-N-acetyl-D-glucosamine; Undecaprenyl diphosphate; Undecaprenyl phosphate; Uracil; Urate; Urea; L-Valine; Xanthine; Xanthosine 5'-phosphate; Xylotriose; D-Xylose; Xylan (4 backbone units, 1 glcur side chain); Xylobiose; Zinc.